Lactobacillus reuteri TD1 (Tjmoutinho/Lactobacillus): Glycine, serine and threonine metabolism
Organism: Limosilactobacillus reuteri TD1
14 reactions and 17 genes.
The model file names no subsystems; reactions are grouped by the subsystem or pathway that their identifiers have in BiGG, VMH, KEGG or MetaCyc, so a group may be only a fragment of its pathway.

1. ATP:L-aspartate 4-phosphotransferase (rxn00337_c), EC 2.7.2.4
   ATP + L-Aspartate ⇌ ADP + 4-Phospho-L-aspartate  (cytosol)
   Genes: 1358027_._3_._peg_._637

2. L-Aspartate-4-semialdehyde:NADP+ oxidoreductase (phosphorylating) (rxn01643_c), EC 1.2.1.11
   NADPH + H+ + 4-Phospho-L-aspartate → NADP + Phosphate + L-Aspartate4-semialdehyde  (cytosol)
   Genes: 1358027_._3_._peg_._644 or 1358027_._3_._peg_._644

3. L-Homoserine:NAD+ oxidoreductase (rxn01301_c), EC 1.1.1.3
   NAD + L-Homoserine ⇌ NADH + H+ + L-Aspartate4-semialdehyde  (cytosol)
   Genes: 1358027_._3_._peg_._142 or 1358027_._3_._peg_._142

4. L-Homoserine:NADP+ oxidoreductase (rxn01302_c), EC 1.1.1.3
   NADP + L-Homoserine ⇌ NADPH + H+ + L-Aspartate4-semialdehyde  (cytosol)
   Genes: 1358027_._3_._peg_._142 or 1358027_._3_._peg_._142

5. ATP:(R)-glycerate 3-phosphotransferase (rxn01102_c), EC 2.7.1.31
   ATP + Glycerate ⇌ ADP + H+ + 3-Phosphoglycerate  (cytosol)
   Genes: 1358027_._3_._peg_._647

6. ATP:L-homoserine O-phosphotransferase (rxn01300_c), EC 2.7.1.39
   ATP + L-Homoserine ⇌ ADP + H+ + O-Phospho-L-homoserine  (cytosol)
   Genes: 1358027_._3_._peg_._143

7. O-phospho-L-homoserine phosphate-lyase (adding water;L-threonine-forming) (rxn01069_c), EC 4.2.3.1, 4.2.99.2
   H2O + O-Phospho-L-homoserine → Phosphate + L-Threonine  (cytosol)
   Genes: 1358027_._3_._peg_._141

8. rxn12191 (rxn12191_c), EC 1.1.1.-, 1.1.1.1
   NADP + Choline ⇌ NADPH + H+ + Betaine aldehyde  (cytosol)
   Genes: 1358027_._3_._peg_._1568 or 1358027_._3_._peg_._1615 or 1358027_._3_._peg_._1684 or 1358027_._3_._peg_._328

9. choline dehydrogenase (rxn10770_c), EC 1.1.1.1
   NAD + Choline ⇌ NADH + H+ + Betaine aldehyde  (cytosol)
   Genes: 1358027_._3_._peg_._1568 or 1358027_._3_._peg_._1615 or 1358027_._3_._peg_._1684 or 1358027_._3_._peg_._328

10. L-cystathionine cysteine-lyase (deaminating; 2-oxobutanoate-forming) (rxn00742_c), EC 4.4.1.1
   H2O + Cystathionine → NH3 + L-Cysteine + 2-Oxobutyrate  (cytosol)
   Genes: 1358027_._3_._peg_._299

11. L-serine hydro-lyase (adding hydrogen sulfide, L-cysteine-forming) (rxn05909_c), EC 4.2.1.22
   L-Serine + H+ + H2S ⇌ H2O + L-Cysteine  (cytosol)
   Genes: 1358027_._3_._peg_._1636

12. L-serine ammonia-lyase (rxn00165_c), EC 4.2.1.13, 4.3.1.17, 4.3.1.19
   L-Serine → NH3 + Pyruvate  (cytosol)
   Genes: (1358027_._3_._peg_._1140 or 1358027_._3_._peg_._1141) and 1358027_._3_._peg_._1142

13. 5,10-Methylenetetrahydrofolate:glycine hydroxymethyltransferase (rxn00692_c), EC 2.1.2.1
   H2O + Glycine + 5-10-Methylenetetrahydrofolate ⇌ L-Serine + Tetrahydrofolate  (cytosol)
   Genes: 1358027_._3_._peg_._477

14. S-aminomethyldihydrolipoylprotein:(6S)-tetrahydrofolate aminomethyltransferase (ammonia-forming) (rxn06600_c), EC 2.1.2.10
   Tetrahydrofolate + S-Aminomethyldihydrolipoylprotein → NH3 + 5-10-Methylenetetrahydrofolate + Dihydrolipolprotein  (cytosol)
   Genes: 1358027_._3_._peg_._154